Cardiolipin Biosynthesis CL(i-14:0/17:0/i-21:0/23:0) (SMP0691265)

Organism: Rattus norvegicus
Category: Metabolite Pathway / Metabolic
Propagated by homology from SMP0237575

Description
Cardiolipin (CL) is an important component of the inner mitochondrial membrane where it constitutes about 20% of the total lipid composition. It is essential for the optimal function of numerous enzymes that are involved in mitochondrial energy metabolism (Wikipedia). Cardiolipin biosynthesis occurs mainly in the mitochondria, but there also exists an alternative synthesis route for CDP-diacylglycerol that takes place in the endoplasmic reticulum. This second route may supplement this pathway. All membrane-localized enzymes are coloured dark green in the image. First, dihydroxyacetone phosphate (or glycerone phosphate) from glycolysis is used by the cytosolic enzyme glycerol-3-phosphate dehydrogenase [NAD(+)] to synthesize sn-glycerol 3-phosphate. Second, the mitochondrial outer membrane enzyme glycerol-3-phosphate acyltransferase esterifies an acyl-group to the sn-1 position of sn-glycerol 3-phosphate to form 1-acyl-sn-glycerol 3-phosphate (lysophosphatidic acid or LPA). Third, the enzyme 1-acyl-sn-glycerol-3-phosphate acyltransferase converts LPA into phosphatidic acid (PA or 1,2-diacyl-sn-glycerol 3-phosphate) by esterifying an acyl-group to the sn-2 position of the glycerol backbone. PA is then transferred to the inner mitochondrial membrane to continue cardiolipin synthesis. Fourth, magnesium-dependent phosphatidate cytidylyltransferase catalyzes the conversion of PA into CDP-diacylglycerol. Fifth, CDP-diacylglycerol--glycerol-3-phosphate 3-phosphatidyltransferase synthesizes phosphatidylglycerophosphate (PGP). Sixth, phosphatidylglycerophosphatase and protein-tyrosine phosphatase dephosphorylates PGP to form phosphatidylglycerol (PG). Last, cardiolipin synthase catalyzes the synthesis of cardiolipin by transferring a phosphatidyl group from a second CDP-diacylglycerol to PG. It requires a divalent metal cation cofactor.

References
PMID 15057822, PMID 22673903, PMID 15489334, PMID 15632090